2-Oxocarboxylic acid metabolism - Mycobacterium branderi
KEGG pathway mbrd01210
Organism: Mycobacterium branderi (Prokaryotes > Bacteria > Actinomycetota > Mycobacterium)
The steps and any description are KEGG's general ones. This genome's genes are matched to them by orthology.
Class: Pathway map

Valine/isoleucine biosynthesis, pyruvate => valine / 2-oxobutanoate => isoleucine (module M00019, complete in this genome)
Step 1: Pyruvate => (S)-2-Acetolactate. (S)-2-Acetolactate + CO2 <=> 2 Pyruvate (R00226, EC 2.2.1.6). Catalysed by acetolactate synthase I/II/III large subunit: MBRA_02260, MBRA_05880, MBRA_12720, MBRA_14710, ilvX (MBRA_20580), ilvB1 (MBRA_48530), MBRA_55630; acetolactate synthase I/III small subunit: ilvH (MBRA_48520).
Step 2: (S)-2-Acetolactate <=> 3-Hydroxy-3-methyl-2-oxobutanoic acid (R05071, EC 1.1.1.86). Catalysed by ketol-acid reductoisomerase: ilvC (MBRA_48510).
Step 3: 3-Hydroxy-3-methyl-2-oxobutanoic acid => (R)-2,3-Dihydroxy-3-methylbutanoate. (R)-2,3-Dihydroxy-3-methylbutanoate + NADP+ <=> 3-Hydroxy-3-methyl-2-oxobutanoic acid + NADPH + H+ (R04440, EC 1.1.1.86). Catalysed by ketol-acid reductoisomerase: ilvC.
* Alternative to steps 2-3: (S)-2-Acetolactate => (R)-2,3-Dihydroxy-3-methylbutanoate. (R)-2,3-Dihydroxy-3-methylbutanoate + NADP+ <=> (S)-2-Acetolactate + NADPH + H+ (R04439, EC 1.1.1.86). Catalysed by ketol-acid reductoisomerase: ilvC.
Step 4: (R)-2,3-Dihydroxy-3-methylbutanoate => 3-Methyl-2-oxobutanoic acid. (R)-2,3-Dihydroxy-3-methylbutanoate <=> 3-Methyl-2-oxobutanoic acid + H2O (R04441, EC 4.2.1.9). Catalysed by dihydroxy-acid dehydratase: ilvD (MBRA_13340).
Step 5: 3-Methyl-2-oxobutanoic acid <=> L-Valine. L-Valine + 2-Oxoglutarate <=> 3-Methyl-2-oxobutanoic acid + L-Glutamate (R01214, EC 2.6.1.42). Catalysed by branched-chain amino acid aminotransferase: ilvE (MBRA_36110).
Step 6: New starting compound: 2-Oxobutanoate => (S)-2-Aceto-2-hydroxybutanoate. Pyruvate + 2-Oxobutanoate <=> (S)-2-Aceto-2-hydroxybutanoate + CO2 (R08648, EC 2.2.1.6). Catalysed by acetolactate synthase I/II/III large subunit: MBRA_02260, MBRA_05880, MBRA_12720, MBRA_14710, ilvX, ilvB1, MBRA_55630; acetolactate synthase I/III small subunit: ilvH.
Step 7: (S)-2-Aceto-2-hydroxybutanoate <=> (R)-3-Hydroxy-3-methyl-2-oxopentanoate (R05069, EC 1.1.1.86). Catalysed by ketol-acid reductoisomerase: ilvC.
Step 8: (R)-3-Hydroxy-3-methyl-2-oxopentanoate => (R)-2,3-Dihydroxy-3-methylpentanoate. (R)-2,3-Dihydroxy-3-methylpentanoate + NADP+ <=> (R)-3-Hydroxy-3-methyl-2-oxopentanoate + NADPH + H+ (R05068, EC 1.1.1.86). Catalysed by ketol-acid reductoisomerase: ilvC.
Step 9: (R)-2,3-Dihydroxy-3-methylpentanoate => (S)-3-Methyl-2-oxopentanoic acid. (R)-2,3-Dihydroxy-3-methylpentanoate <=> (S)-3-Methyl-2-oxopentanoic acid + H2O (R05070, EC 4.2.1.9). Catalysed by dihydroxy-acid dehydratase: ilvD.
Step 10: (S)-3-Methyl-2-oxopentanoic acid <=> L-Isoleucine. L-Isoleucine + 2-Oxoglutarate <=> (S)-3-Methyl-2-oxopentanoic acid + L-Glutamate (R02199, EC 2.6.1.42). Catalysed by branched-chain amino acid aminotransferase: ilvE.

Citrate cycle, first carbon oxidation, oxaloacetate => 2-oxoglutarate (module M00010, complete in this genome)
Step 1: Oxaloacetate + Acetyl-CoA => Citrate. Citrate + CoA <=> Acetyl-CoA + H2O + Oxaloacetate (R00351, EC 2.3.3.1, 2.3.3.5). Catalysed by citrate synthase: citA (MBRA_24580), gltA2 (MBRA_24600), gltA1 (MBRA_27790).
Step 2: Citrate => Isocitrate. Citrate <=> cis-Aconitate + H2O (R01325, EC 4.2.1.3). Catalysed by aconitate hydratase: acn (MBRA_42380), MBRA_43060. Then: Isocitrate <=> cis-Aconitate + H2O (R01900, EC 4.2.1.3). Catalysed by aconitate hydratase: acn, MBRA_43060. Alternatively: Citrate <=> Isocitrate (R01324, EC 4.2.1.3). Catalysed by aconitate hydratase: acn, MBRA_43060.
Step 3: Isocitrate => 2-Oxoglutarate. Isocitrate + NADP+ <=> Oxalosuccinate + NADPH + H+ (R01899, EC 1.1.1.42). Catalysed by isocitrate dehydrogenase: icd (MBRA_04630), icd2_1 (MBRA_04640), icd2_2 (MBRA_25070). Then: Oxalosuccinate <=> 2-Oxoglutarate + CO2 (R00268, EC 1.1.1.42). Catalysed by isocitrate dehydrogenase: icd, icd2_1, icd2_2. Alternatively: Isocitrate + NADP+ <=> 2-Oxoglutarate + CO2 + NADPH + H+ (R00267, EC 1.1.1.42). Catalysed by isocitrate dehydrogenase: icd, icd2_1, icd2_2.

Ornithine biosynthesis, glutamate => ornithine (module M00028, complete in this genome)
Step 1: L-Glutamate => N-Acetyl-L-glutamate. Acetyl-CoA + L-Glutamate <=> CoA + N-Acetyl-L-glutamate (R00259, EC 2.3.1.1). Catalysed by amino-acid N-acetyltransferase: MBRA_45720; glutamate N-acetyltransferase / amino-acid N-acetyltransferase: argJ (MBRA_40780); N-acetylglutamate synthase: MBRA_10220.
Step 2: N-Acetyl-L-glutamate => N-Acetyl-L-glutamate 5-phosphate. ATP + N-Acetyl-L-glutamate <=> ADP + N-Acetyl-L-glutamate 5-phosphate (R02649, EC 2.7.2.8). Catalysed by acetylglutamate kinase: argB (MBRA_40770).
Step 3: N-Acetyl-L-glutamate 5-phosphate => N-Acetyl-L-glutamate 5-semialdehyde. N-Acetyl-L-glutamate 5-semialdehyde + Orthophosphate + NADP+ <=> N-Acetyl-L-glutamate 5-phosphate + NADPH + H+ (R03443, EC 1.2.1.38). Catalysed by N-acetyl-gamma-glutamyl-phosphate reductase: argC (MBRA_40790).
Step 4: N-Acetyl-L-glutamate 5-semialdehyde => N-Acetylornithine. N-Acetylornithine + 2-Oxoglutarate <=> N-Acetyl-L-glutamate 5-semialdehyde + L-Glutamate (R02283, EC 2.6.1.11). Catalysed by acetylornithine/N-succinyldiaminopimelate aminotransferase: argD (MBRA_40760).
Step 5: N-Acetylornithine => L-Ornithine. N-Acetylornithine + L-Glutamate <=> L-Ornithine + N-Acetyl-L-glutamate (R02282, EC 2.3.1.35). Catalysed by glutamate N-acetyltransferase / amino-acid N-acetyltransferase: argJ.

Leucine biosynthesis, 2-oxoisovalerate => 2-oxoisocaproate (module M00432, complete in this genome)
Step 1: 3-Methyl-2-oxobutanoic acid + Acetyl-CoA => alpha-Isopropylmalate. alpha-Isopropylmalate + CoA <=> Acetyl-CoA + 3-Methyl-2-oxobutanoic acid + H2O (R01213, EC 2.3.3.13). Catalysed by 2-isopropylmalate synthase: leuA (MBRA_18200).
Step 2: alpha-Isopropylmalate => (2R,3S)-3-Isopropylmalate. alpha-Isopropylmalate <=> 2-Isopropylmaleate + H2O (R03968, EC 4.2.1.33). Catalysed by 3-isopropylmalate/(R)-2-methylmalate dehydratase large subunit: leuC (MBRA_48380); 3-isopropylmalate/(R)-2-methylmalate dehydratase small subunit: leuD (MBRA_48370). Then: (2R,3S)-3-Isopropylmalate <=> 2-Isopropylmaleate + H2O (R04001, EC 4.2.1.33). Catalysed by 3-isopropylmalate/(R)-2-methylmalate dehydratase large subunit: leuC; 3-isopropylmalate/(R)-2-methylmalate dehydratase small subunit: leuD.
Step 3: (2R,3S)-3-Isopropylmalate => 4-Methyl-2-oxopentanoate. (2R,3S)-3-Isopropylmalate + NAD+ <=> (2S)-2-Isopropyl-3-oxosuccinate + NADH + H+ (R04426, EC 1.1.1.85). Catalysed by 3-isopropylmalate dehydrogenase: leuB (MBRA_48470). Then: 4-Methyl-2-oxopentanoate + CO2 <=> (2S)-2-Isopropyl-3-oxosuccinate (R01652). Non-enzymatic.

Isoleucine biosynthesis, pyruvate => 2-oxobutanoate (module M00535, partly present)
Step 1: Pyruvate => (R)-2-Methylmalate. Reaction R07399. No gene is listed for this step.
Step 2: (R)-2-Methylmalate => 2-Methylmaleate. (R)-2-Methylmalate <=> 2-Methylmaleate + H2O (R03896, EC 4.2.1.35). Catalysed by 3-isopropylmalate/(R)-2-methylmalate dehydratase large subunit: leuC; 3-isopropylmalate/(R)-2-methylmalate dehydratase small subunit: leuD.
Step 3: 2-Methylmaleate => D-erythro-3-Methylmalate. 2-Methylmaleate + H2O <=> D-erythro-3-Methylmalate (R03898, EC 4.2.1.35). Catalysed by 3-isopropylmalate/(R)-2-methylmalate dehydratase large subunit: leuC; 3-isopropylmalate/(R)-2-methylmalate dehydratase small subunit: leuD.
Step 4: D-erythro-3-Methylmalate => 2-Oxobutanoate. 2-Oxobutanoate + CO2 + NADH + H+ <=> D-erythro-3-Methylmalate + NAD+ (R00994, EC 1.1.1.85). Catalysed by 3-isopropylmalate dehydrogenase: leuB.

Further reactions
* L-Aspartate => 4-Phospho-L-aspartate. ATP + L-Aspartate <=> ADP + 4-Phospho-L-aspartate (R00480, EC 2.7.2.4). Catalysed by aspartate kinase: ask (MBRA_18210).
* 4-Phospho-L-aspartate => L-Aspartate 4-semialdehyde. L-Aspartate 4-semialdehyde + Orthophosphate + NADP+ <=> 4-Phospho-L-aspartate + NADPH + H+ (R02291, EC 1.2.1.11). Catalysed by aspartate-semialdehyde dehydrogenase: asd (MBRA_18220).
* 2-Oxoglutarate <=> L-Glutamate. L-Alanine + 2-Oxoglutarate <=> Pyruvate + L-Glutamate (R00258, EC 2.6.1.2). Catalysed by alanine-synthesizing transaminase: aspC (MBRA_11440).
* 2-Oxoglutarate => Succinyl-CoA. 2 Reduced ferredoxin + Succinyl-CoA + CO2 + 2 H+ <=> 2 Oxidized ferredoxin + 2-Oxoglutarate + CoA (R01197, EC 1.2.7.11, 1.2.7.3). Catalysed by 2-oxoglutarate/2-oxoacid ferredoxin oxidoreductase subunit alpha: MBRA_33500; 2-oxoglutarate/2-oxoacid ferredoxin oxidoreductase subunit beta: korB (MBRA_33510).
* 2-Oxoglutarate => Succinyl-CoA. 2-Oxoglutarate + CoA + NAD+ <=> Succinyl-CoA + CO2 + NADH + H+ (R08549, EC 1.2.1.105). Catalysed by dihydrolipoyl dehydrogenase: lpdC (MBRA_09420); multifunctional 2-oxoglutarate metabolism enzyme: kgd (MBRA_30290).
* 2-Oxoadipate => Glutaryl-CoA. 2-Oxoadipate + CoA + NAD+ <=> Glutaryl-CoA + CO2 + NADH + H+ (R01933, EC 1.2.1.-). Catalysed by dihydrolipoyl dehydrogenase: lpdC.
* Pyruvate => Acetyl-CoA. Pyruvate + CoA + NAD+ <=> Acetyl-CoA + CO2 + NADH + H+ (R00209, EC 1.2.1.104). Catalysed by pyruvate dehydrogenase E1 component subunit alpha: pdhA (MBRA_29280); pyruvate dehydrogenase E1 component subunit beta: pdhB (MBRA_29270); pyruvate dehydrogenase E1 component: aceE (MBRA_35660); dihydrolipoyl dehydrogenase: lpdC; pyruvate dehydrogenase E2 component (dihydrolipoyllysine-residue acetyltransferase): MBRA_29260, dlaT (MBRA_36060).
* Pyruvate => Acetyl-CoA. 2 Reduced ferredoxin + Acetyl-CoA + CO2 + 2 H+ <=> 2 Oxidized ferredoxin + Pyruvate + CoA (R01196, EC 1.2.7.11). Catalysed by 2-oxoglutarate/2-oxoacid ferredoxin oxidoreductase subunit alpha: MBRA_33500; 2-oxoglutarate/2-oxoacid ferredoxin oxidoreductase subunit beta: korB.
* 3-Methyl-2-oxobutanoic acid => 2-Methylpropanoyl-CoA. 3-Methyl-2-oxobutanoic acid + CoA + NAD+ <=> 2-Methylpropanoyl-CoA + CO2 + NADH + H+ (R01210, EC 1.2.1.25). Catalysed by 2-oxoisovalerate dehydrogenase E1 component subunit alpha: bkdA (MBRA_33180); 2-oxoisovalerate dehydrogenase E1 component subunit beta: bkdB (MBRA_33190); dihydrolipoyl dehydrogenase: lpdC; 2-oxoisovalerate dehydrogenase E2 component (dihydrolipoyl transacylase): MBRA_33200.
* 2-Oxobutanoate <=> (S)-2-Aminobutanoate. (S)-2-Aminobutanoate + 2-Oxoglutarate <=> 2-Oxobutanoate + L-Glutamate (R10991, EC 2.6.1.42). Catalysed by branched-chain amino acid aminotransferase: ilvE.
* (S)-3-Methyl-2-oxopentanoic acid => (S)-2-Methylbutanoyl-CoA. (S)-3-Methyl-2-oxopentanoic acid + CoA + NAD+ <=> (S)-2-Methylbutanoyl-CoA + CO2 + NADH + H+ (R03171, EC 1.2.1.25). Catalysed by 2-oxoisovalerate dehydrogenase E1 component subunit alpha: bkdA; 2-oxoisovalerate dehydrogenase E1 component subunit beta: bkdB; dihydrolipoyl dehydrogenase: lpdC; 2-oxoisovalerate dehydrogenase E2 component (dihydrolipoyl transacylase): MBRA_33200.
* alpha-Isopropylmalate => (2R,3S)-3-Isopropylmalate. (2R,3S)-3-Isopropylmalate <=> alpha-Isopropylmalate (R10170, EC 4.2.1.33). Catalysed by 3-isopropylmalate/(R)-2-methylmalate dehydratase large subunit: leuC; 3-isopropylmalate/(R)-2-methylmalate dehydratase small subunit: leuD.
* (2R,3S)-3-Isopropylmalate => 4-Methyl-2-oxopentanoate. (2R,3S)-3-Isopropylmalate + NAD+ <=> 4-Methyl-2-oxopentanoate + CO2 + NADH + H+ (R10052, EC 1.1.1.85). Catalysed by 3-isopropylmalate dehydrogenase: leuB.
* 4-Methyl-2-oxopentanoate <=> L-Leucine. L-Leucine + 2-Oxoglutarate <=> 4-Methyl-2-oxopentanoate + L-Glutamate (R01090, EC 2.6.1.42). Catalysed by branched-chain amino acid aminotransferase: ilvE.
* 4-Methyl-2-oxopentanoate => 3-Methylbutanoyl-CoA. 4-Methyl-2-oxopentanoate + CoA + NAD+ <=> 3-Methylbutanoyl-CoA + CO2 + NADH + H+ (R01651, EC 1.2.1.25). Catalysed by 2-oxoisovalerate dehydrogenase E1 component subunit alpha: bkdA; 2-oxoisovalerate dehydrogenase E1 component subunit beta: bkdB; dihydrolipoyl dehydrogenase: lpdC; 2-oxoisovalerate dehydrogenase E2 component (dihydrolipoyl transacylase): MBRA_33200.
* 2-(2'-Methylthio)ethylmalic acid <=> 3-(2'-Methylthio)ethylmalic acid (R08620, EC 4.2.1.170). Catalysed by 3-isopropylmalate/(R)-2-methylmalate dehydratase large subunit: leuC.
* Links 2-Oxo-5-methylthiopentanoic acid and Homomethionine. 2-Oxo-5-methylthiopentanoic acid + L-Amino acid <=> Homomethionine + 2-Oxo acid (R08622, EC 2.6.1.-). Catalysed by branched-chain amino acid aminotransferase: ilvE.
* 2-(3'-Methylthio)propylmalic acid <=> 3-(3'-Methylthio)propylmalic acid (R08624, EC 4.2.1.170). Catalysed by 3-isopropylmalate/(R)-2-methylmalate dehydratase large subunit: leuC.
* Links 2-Oxo-6-methylthiohexanoic acid and Dihomomethionine. 2-Oxo-6-methylthiohexanoic acid + L-Amino acid <=> Dihomomethionine + 2-Oxo acid (R08626, EC 2.6.1.-). Catalysed by branched-chain amino acid aminotransferase: ilvE.
* 2-(4'-Methylthio)butylmalic acid <=> 3-(4'-Methylthio)butylmalic acid (R08628, EC 4.2.1.170). Catalysed by 3-isopropylmalate/(R)-2-methylmalate dehydratase large subunit: leuC.
* 2-(5'-Methylthio)pentylmalic acid <=> 3-(5'-Methylthio)pentylmalic acid (R08634, EC 4.2.1.170). Catalysed by 3-isopropylmalate/(R)-2-methylmalate dehydratase large subunit: leuC.
* 2-(6'-Methylthio)hexylmalic acid <=> 3-(6'-Methylthio)hexylmalic acid (R08641, EC 4.2.1.170). Catalysed by 3-isopropylmalate/(R)-2-methylmalate dehydratase large subunit: leuC.
* 2-(7'-Methylthio)heptylmalic acid <=> 3-(7'-Methylthio)heptylmalic acid (R08645, EC 4.2.1.170). Catalysed by 3-isopropylmalate/(R)-2-methylmalate dehydratase large subunit: leuC.

Modules complete in this genome
* Valine/isoleucine biosynthesis, pyruvate => valine / 2-oxobutanoate => isoleucine (M00019)
* Ornithine biosynthesis, glutamate => ornithine (M00028)
* Citrate cycle, first carbon oxidation, oxaloacetate => 2-oxoglutarate (M00010)
* Citrate cycle, second carbon oxidation, 2-oxoglutarate => oxaloacetate (M00011)
* Leucine biosynthesis, 2-oxoisovalerate => 2-oxoisocaproate (M00432)
* Pyruvate oxidation, pyruvate => acetyl-CoA (M00307)
